Organism: Bos taurus
Category: Metabolic
Propagated by homology from PW040139

## Reactions
1. NADH + Dihydroxyacetone phosphate + Hydrogen Ion => NAD + Glycerol 3-phosphate; catalyst: Glycerol-3-phosphate dehydrogenase [NAD(+)], cytoplasmic (GPD1)
2. Anteisopentacosanoyl-CoA + Glycerol 3-phosphate => Coenzyme A + LPA(a-25:0/0:0); catalyst: Dihydroxyacetone phosphate acyltransferase (GNPAT)
3. Transport: LPA(a-25:0/0:0) [Mitochondrial Outer Membrane] => LPA(a-25:0/0:0) [Endoplasmic Reticulum Membrane]
4. LPA(a-25:0/0:0) + Anteisopentacosanoyl-CoA => Coenzyme A + PA(a-25:0/a-25:0); catalyst: 1-acyl-sn-glycerol-3-phosphate acyltransferase alpha (AGPAT1)
5. Water + PA(a-25:0/a-25:0) => DG(a-25:0/a-25:0/0:0) + Phosphate; catalyst: Lipin 1 (LPIN1)
6. DG(a-25:0/a-25:0/0:0) + Stearoyl-CoA => TG(a-25:0/a-25:0/18:0) + Coenzyme A; catalyst: Diacylglycerol O-acyltransferase 1 (DGAT1)

## Linked pathways
Glycolysis via Dihydroxyacetone phosphate

## Proteins
Glycerol-3-phosphate dehydrogenase [NAD(+)], cytoplasmic (GPD1, Q5EA88); Dihydroxyacetone phosphate acyltransferase (GNPAT, A4IF87); Lipin 1 (LPIN1, E1BPE8); Diacylglycerol O-acyltransferase 1 (DGAT1, Q8MK44); 1-acyl-sn-glycerol-3-phosphate acyltransferase alpha (AGPAT1, Q95JH2)

## Metabolites
Anteisopentacosanoyl-CoA; Coenzyme A; DG(a-25:0/a-25:0/0:0); Dihydroxyacetone phosphate; Glycerol 3-phosphate; Hydrogen Ion; LPA(a-25:0/0:0); NAD; NADH; PA(a-25:0/a-25:0); Phosphate; Stearoyl-CoA; TG(a-25:0/a-25:0/18:0); Water

## Summary
A triglyceride (TG, triacylglycerol, TAG, or triacylglyceride) is an ester derived from glycerol and three fatty acids. Triglycerides are the main constituents of body fat in humans and other animals, as well as vegetable fat. They are also present in the blood to enable the bidirectional transference of adipose fat and blood glucose from the liver, and are a major component of human skin oils (Wikipedia). De novo biosynthesis of triglycerides is also known as the phosphatidic acid pathway, and it is mainly associated with the liver and adipose tissue. All membrane-localized enzymes are coloured dark green in the image. First, dihydroxyacetone phosphate (or glycerone phosphate) from glycolysis is used by the cytosolic enzyme glycerol-3-phosphate dehydrogenase [NAD(+)] to synthesize sn-glycerol 3-phosphate. Second, the mitochondrial outer membrane enzyme glycerol-3-phosphate acyltransferase esterifies an acyl-group to the sn-1 position of sn-glycerol 3-phosphate to form 1-acyl-sn-glycerol 3-phosphate (lysophosphatidic acid or LPA). The next three steps are localized to the endoplasmic reticulum membrane. The enzyme 1-acyl-sn-glycerol-3-phosphate acyltransferase converts LPA into phosphatidic acid (1,2-diacyl-sn-glycerol 3-phosphate) by esterifying an acyl-group to the sn-2 position of the glycerol backbone. Next, magnesium-dependent phosphatidate phosphatase catalyzes the conversion of phosphatidic acid into diacylglycerol. Last, the enzyme diacylglycerol O-acyltransferase synthesizes triacylglycerol from diacylglycerol and a fatty acyl-CoA.

## References
PMID 8944226

Pathway: De Novo Triacylglycerol Biosynthesis TG(a-25:0/a-25:0/18:0) (SMP0110849, PW111892)